iIA409_La_W_Cu_mxalafor_bd (mkulyashov/20ZR_CS_GSM_model_mSystems): Cofactor and Prosthetic Group Biosynthesis
Organism: an organism or community that the file does not name
48 reactions and 44 genes.
The model file names no subsystems; reactions are grouped by the subsystem or pathway that their identifiers have in BiGG, VMH, KEGG or MetaCyc, so a group may be only a fragment of its pathway.

reaction | equation | compartment | EC | gene rule | PMID
MEPCT: 2-c-methyl-d-erythritol 4-phosphate cytidylyltransferase | H+ + CTP + 2-C-methyl-D-erythritol-4-phosphate -> diphosphate + 4-(cytidine 5'-diphospho)-2-C-methyl-D-erythritol | cytosol | 2.7.7.60 | MEALZ_1464 | -
MECDPS: 2-c-methyl-d-erythritol 2,4-cyclodiphosphate synthase | 2-phospho-4-(cytidine 5'-diphospho)-2-C-methyl-D-erythritol -> CMP + 2-C-methyl-D-erythritol-2,4-cyclodiphosphate | cytosol | 4.6.1.12 | MEALZ_1465 | -
IPDPS: 1-hydroxy-2-methyl-2-(E)-butenyl 4-diphosphate reductase (ipdp) | H+ + NADH + 1-hydroxy-2-methyl-2-(E)-butenyl 4-diphosphate -> H2O + NAD+ + isopentenyl diphosphate | cytosol | 1.17.1.2 | MEALZ_0404 | -
DMATT: dimethylallyltranstransferase | isopentenyl diphosphate + dimethylallyl diphosphate -> diphosphate + geranyl diphosphate | cytosol | 2.5.1.1 | MEALZ_1569 | -
UDCPDPS: undecaprenyl diphosphate synthase | 8 isopentenyl diphosphate + (2E,6E)-farnesyl diphosphate -> 8 diphosphate + di-trans,octa-cis-undecaprenyl diphosphate | cytosol | 2.5.1, 2.5.1.31, 2.5.1. | MEALZ_2958 | -
DMPPS: 1-hydroxy-2-methyl-2-(E)-butenyl 4-diphosphate reductase (dmpp) | H+ + NADH + 1-hydroxy-2-methyl-2-(E)-butenyl 4-diphosphate -> H2O + NAD+ + dimethylallyl diphosphate | cytosol | 1.17.1.2 | MEALZ_0404 | -
GTHS: glutathione synthetase | ATP + glycine + L-gamma-glutamylcysteine -> H+ + ADP + phosphate + glutathione | cytosol | 6.3.2.3 | MEALZ_3881 | -
MALCOAMT: malonyl-coa methyltransferase | malonyl-CoA + S-adenosyl-L-methionine -> H+ + S-adenosyl-L-homocysteine + malonyl-CoA methyl ester | cytosol | - | MEALZ_2318 | -
AOXSr: 8-amino-7-oxononanoate synthase | H+ + L-alanine + pimeloyl-CoA -> CoA + CO2 + 7-keto-8-aminopelargonate | cytosol | 2.3.1.47 | MEALZ_2320 or MEALZ_2457 | -
AMAOTr: adenosylmethionine-8-amino-7-oxononanoate transaminase | S-adenosyl-L-methionine + 7-keto-8-aminopelargonate -> S-adenosyl-4-methylthio-2-oxobutanoate + 7,8-diaminopelargonate | cytosol | 2.6.1.62 | MEALZ_1448 | -
DBTS: dethiobiotin synthetase | ATP + CO2 + 7,8-diaminopelargonate -> 3 H+ + ADP + phosphate + dethiobiotin | cytosol | 6.3.3.3 | MEALZ_2317 | -
5DOAN: 5'-deoxyadenosine nuclosidase | H2O + 5'-deoxyadenosine -> 2'-deoxyribose + adenine | cytosol | - | - | -
MOHMT: 3-methyl-2-oxobutanoate hydroxymethyltransferase | H2O + 5,10-methylenetetrahydrofolate + 3-methyl-2-oxobutanoate -> tetrahydrofolate + 2-dehydropantoate | cytosol | 2.1.2.11 | MEALZ_0667 | -
DPR: 2-dehydropantoate 2-reductase | H+ + NADPH + 2-dehydropantoate -> NADP+ + (R)-pantoate | cytosol | 1.1.1.169 | MEALZ_0776 or MEALZ_2855 | -
PANTS: pantothenate synthase | ATP + (R)-pantoate + beta-alanine -> H+ + AMP + diphosphate + (R)-pantothenate | cytosol | 6.3.2.1 | MEALZ_0666 | -
PNTK: pantothenate kinase | ATP + (R)-pantothenate -> H+ + ADP + D-4'-phosphopantothenate | cytosol | 2.7.1.33 | MEALZ_1919 | -
PPNCL2: phosphopantothenate-cysteine ligase | CTP + L-cysteine + D-4'-phosphopantothenate -> H+ + diphosphate + CMP + R-4'-phosphopantothenoyl-L-cysteine | cytosol | 6.3.2.5 | MEALZ_0130 | -
PPCDC: phosphopantothenoylcysteine decarboxylase | H+ + R-4'-phosphopantothenoyl-L-cysteine -> CO2 + 4'-phosphopantetheine | cytosol | 4.1.1.36 | MEALZ_0130 | -
PTPATi: pantetheine-phosphate adenylyltransferase | H+ + ATP + 4'-phosphopantetheine -> diphosphate + dephospho-CoA | cytosol | 2.7.7.3 | MEALZ_0928 | -
DPCOAK: dephospho-coa kinase | ATP + dephospho-CoA -> H+ + ADP + CoA | cytosol | 2.7.1.24 | MEALZ_0681 | -
ASP1DC: aspartate 1-decarboxylase | H+ + L-aspartate -> CO2 + beta-alanine | cytosol | 4.1.1.11, 4.1.1.15 | MEALZ_0665 | -
GTPCI: gtp cyclohydrolase I | H2O + GTP -> H+ + formate + 2-Amino-4-hydroxy-6-(erythro-1,2,3-trihydroxypropyl)dihydropteridine triphosphate | cytosol | 3.5.4.16 | MEALZ_2038 | -
DNTPPA: dihydroneopterin triphosphate pyrophosphatase | H2O + 2-Amino-4-hydroxy-6-(erythro-1,2,3-trihydroxypropyl)dihydropteridine triphosphate -> H+ + diphosphate + 7,8-dihydroneopterin monophosphate | cytosol | 3.6.1.67 | - | -
DNMPPA: dihydroneopterin monophosphate dephosphorylase | H2O + 7,8-dihydroneopterin monophosphate -> phosphate + 7,8-dihydro-D-neopterin | cytosol | 3.6.1, 3.6.1.- | - | -
ADCS: aminodeoxychorismate synthase | L-glutamine + chorismate -> L-glutamate + 4-amino-4-deoxychorismate | cytosol | 2.6.1.85 | MEALZ_2242 | -
ADCL: aminodeoxychorismate lyase | 4-amino-4-deoxychorismate -> H+ + pyruvate + 4-aminobenzoate | cytosol | 4.1.3.38 | MEALZ_2023 and MEALZ_2024 | -
DHPS2: dihydropteroate synthase | 6-hydroxymethyl-dihydropterin diphosphate + 4-aminobenzoate -> diphosphate + 7,8-dihydropteroate | cytosol | 2.5.1.15 | MEALZ_1627 | -
DHFS: dihydrofolate synthase | ATP + L-glutamate + 7,8-dihydropteroate -> H+ + ADP + phosphate + 7,8-dihydrofolate | cytosol | 6.3.2.12, 6.3.2.17 | MEALZ_1486 | -
DHFR: dihydrofolate reductase | H+ + NADPH + 7,8-dihydrofolate -> NADP+ + tetrahydrofolate | cytosol | 1.5.1.3 | MEALZ_3832 | -
DB4PS: 3,4-dihydroxy-2-butanone-4-phosphate synthase | D-ribulose 5-phosphate -> H+ + formate + 1-deoxy-L-glycero-tetrulose 4-phosphate | cytosol | 4.1.99.12 | MEALZ_2917 | -
APRAUR: 5-amino-6-(5-phosphoribosylamino)uracil reductase | H+ + NADPH + 5-amino-6-(5-phospho-D-ribosylamino)uracil -> NADP+ + 5-amino-6-(5-phospho-D-ribitylamino)uracil | cytosol | 1.1.1.193 | MEALZ_2919 | -
PMDPHT: pyrimidine phosphatase | H2O + 5-amino-6-(5-phospho-D-ribitylamino)uracil -> phosphate + 5-amino-6-(D-ribitylamino)uracil | cytosol | 3.1.3.-, 3.1.3.104 | - | -
RBFK: riboflavin kinase | ATP + riboflavin -> H+ + ADP + FMN | cytosol | 2.7.1.26 | MEALZ_3584 | -
FMNAT: fad synthetase | H+ + ATP + FMN -> diphosphate + FAD | cytosol | 2.7.7.2 | MEALZ_3584 | -
FMNRx: fmn reductase (nad(p)h) | 2 H+ + NADH + FMN -> NAD+ + FMNH2 | cytosol | 1.5.1.-, 1.5.1.36, 1.5.1.39 | MEALZ_1802 | -
DMBZIDS: 5,6-dimethylbenzimidazole synthase | oxygen + FMNH2 -> D-erythrose 4-phosphate + dialurate + 5,6-dimethylbenzimidazole | cytosol | - | MEALZ_0954 | -
NNDMBRT: nicotinate-nucleotide-dimethylbenzimidazole phosphoribosyltransferase | beta-nicotinate D-ribonucleotide + 5,6-dimethylbenzimidazole -> H+ + nicotinate + alpha-ribazole-5'-phosphate | cytosol | 2.4.2.21 | MEALZ_0953 | -
ADOCBLPP: adenosylcobalamin phosphate phosphatase | H2O + adenosylcobalamin 5'-phosphate -> phosphate + coenzyme B12 | cytosol | - | MEALZ_0947 | -
ASPO6: lasp oxidase | oxygen + L-aspartate -> H+ + alpha-iminosuccinate + hydrogen peroxide | cytosol | 1.4.3.16 | MEALZ_0580 | -
QULNS: quinolinate synthase | dihydroxyacetone phosphate + alpha-iminosuccinate -> 2 H2O + phosphate + quinolinate | cytosol | 2.5.1.72 | MEALZ_2234 | -
NNDPR: nicotinate-nucleotide diphosphorylase (carboxylating) | 2 H+ + 5-phospho-alpha-D-ribose 1-diphosphate + quinolinate -> diphosphate + CO2 + beta-nicotinate D-ribonucleotide | cytosol | 2.4.2.19 | MEALZ_3580 | -
PPBNGS: porphobilinogen synthase | 2 5-amino-levulinate -> 2 H2O + H+ + porphobilinogen | cytosol | 4.2.1.24 | MEALZ_3467 | -
HMBS: hydroxymethylbilane synthase | H2O + 4 porphobilinogen -> 4 H+ + 4 ammonia + hydroxymethylbilane | cytosol | 2.5.1.61, 4.3.1.8 | MEALZ_3074 | -
UPP3S: uroporphyrinogen-III synthase | hydroxymethylbilane -> H2O + uroporphyrinogen-III | cytosol | 4.2.1.75 | MEALZ_3073 | -
UPPDC1: uroporphyrinogen decarboxylase | 4 H+ + uroporphyrinogen-III -> 4 CO2 + coproporphyrinogen III | cytosol | 4.1.1.37 | MEALZ_3232 | -
CPPPGO: coproporphyrinogen oxidase | oxygen + 2 H+ + coproporphyrinogen III -> 2 H2O + 2 CO2 + protoporphyrinogen IX | cytosol | 1.3.3.3 | MEALZ_3534 | -
FCLT: ferrochelatase | protoporphyrin IX + Fe2+ -> 2 H+ + protoheme IX | cytosol | 4.99.1.1 | MEALZ_3642 | -
NADPPPS: nadp phosphatase | H2O + NADP+ <-> 4 H+ + phosphate + NAD+ | cytosol | 3.1.3.-, 3.1.3.1, 3.1.3.2 | MEALZ_3570 | -

Genes: MEALZ_1464, MEALZ_1465, MEALZ_0404, MEALZ_1569, MEALZ_2958, MEALZ_3881, MEALZ_2318, MEALZ_2320, MEALZ_2457, MEALZ_1448, MEALZ_2317, MEALZ_0667, MEALZ_0776, MEALZ_2855, MEALZ_0665, MEALZ_0666, MEALZ_1919, MEALZ_0130, MEALZ_0928, MEALZ_0681, MEALZ_3832, MEALZ_2038, MEALZ_2242, MEALZ_2023, MEALZ_2024, MEALZ_1627, MEALZ_1486, MEALZ_2234, MEALZ_3580, MEALZ_2917, MEALZ_2919, MEALZ_3584, MEALZ_1802, MEALZ_0954, MEALZ_0953, MEALZ_0947, MEALZ_0580, MEALZ_3467, MEALZ_3074, MEALZ_3073, MEALZ_3232, MEALZ_3534, MEALZ_3642, MEALZ_3570